Streptomycin biosynthesis in Leyella stercorea DSM 18206
Subsystem of 1002367.3 (emmamglass/ProbioticsAndWomensHealth), a genome-scale metabolic model of Leyella stercorea DSM 18206. It holds 5 reactions and 8 genes.
The model file names no subsystems; reactions are grouped by the subsystem or pathway that their identifiers have in BiGG, VMH, KEGG or MetaCyc, so a group may be only a fragment of its pathway.
The model names genes by KEGG entries, such as peo:AS203_03710. These are probably homologs, not this organism's own genes.

1. Hexokinase, EC 2.7.1.1, 2.7.1.2
   ATP + D-Glucose ⇌ ADP + H+ + D-glucose-6-phosphate  (cytosol)
   Genes: peo:AS203_03710 or myl:C3E77_01360

2. Dttp:Alpha-D-Glucose-1-Phosphate Thymidylyltransferase, EC 2.7.7.24
   Glucose-1-phosphate + TTP ⇌ PPi + dTDPglucose  (cytosol)
   Genes: xyl:ET495_09035 or pru:PRU_0229

3. Dtdp-Glucose 4,6-Dehydratase, EC 4.2.1.46
   dTDPglucose → H2O + dTDP-4-oxo-6-deoxy-D-glucose  (cytosol)
   Genes: bdh:GV66_11400

4. dTDP-4-dehydro-6-deoxy-D-glucose 3,5-epimerase, EC 5.1.3.13
   dTDP-4-oxo-6-deoxy-D-glucose ⇌ dTDP-4-oxo-L-rhamnose  (cytosol)
   Genes: pru:PRU_0085 or bsa:Bacsa_2945

5. Dtdp-4-Dehydrorhamnose Reductase, EC 1.1.1.133
   dTDP-4-oxo-L-rhamnose + NADPH + H+ ⇌ dTDP-rhamnose + NADP  (cytosol)
   Genes: bxy:BXY_03030